Membrane bioenergetics in an organism or community that the file does not name
Subsystem of SRR9220281.asm1 (Gibbons-Lab/2021_microbiome_course_data), a genome-scale metabolic model of an organism or community that the file does not name. It holds 3 reactions and 2 genes.
The model file names no subsystems; reactions are grouped by the subsystem or pathway that their identifiers have in BiGG, VMH, KEGG or MetaCyc, so a group may be only a fragment of its pathway.

1. Menaquinol oxidase  71 protons
   2 H+ [cytosol] + Menaquinol 7 [cytosol] + 0.5 O2 [cytosol] => H2O [cytosol] + 2 H+ [extracellular space] + Menaquinone 7 [cytosol]
   Genes: k141_18_5
   MetaNetX MNXR97037

2. FMN reductase  NADPH dependent
   FMN C17H19N4O9P + H+ + NADPH => Flavin mononucleotide reduced C17H21N4O9P + NADP+  (cytosol)
   MetaNetX MNXR99608

3. Nitrate reductase
   2 H+ [cytosol] + Menaquinol 7 [cytosol] + Nitrate [cytosol] => H2O [cytosol] + 2 H+ [extracellular space] + Menaquinone 7 [cytosol] + Nitrite [cytosol]
   Genes: k141_10_17
   MetaNetX MNXR102059